One subsystem of SRR9205807.asm1 (Gibbons-Lab/2021_microbiome_course_data), a genome-scale metabolic model of an organism or community that the file does not name: 16 reactions and 7 genes.
The model file names no subsystems; reactions are grouped by the subsystem or pathway that their identifiers have in BiGG, VMH, KEGG or MetaCyc, so a group may be only a fragment of its pathway.

1. Ampicilin  transport out via proton antiport TtgABC system  cytoplasmexternal
   Ampicillin [cytosol] + H+ [periplasm] → Ampicillin [extracellular space] + H+ [cytosol]
   Genes: k141_36_28 or (k141_27_45 and k141_58_119 and k141_62_71)

2. Ampicilin  transport out via proton antiport TtgABC system  periplasmexternal
   Ampicillin [periplasm] + H+ [periplasm] → Ampicillin [extracellular space] + H+ [cytosol]
   Genes: k141_36_28 or (k141_27_45 and k141_58_119 and k141_62_71)

3. Chloramphenicol extrusion
   Chloramphenicol [cytosol] + H+ [periplasm] → Chloramphenicol [extracellular space] + H+ [cytosol]
   Genes: k141_36_28 or (k141_27_45 and k141_58_119 and k141_62_71)

4. Chloramphenicol extrusion via ABC system
   ATP [cytosol] + Chloramphenicol [cytosol] + H2O [cytosol] → ADP [cytosol] + Chloramphenicol [extracellular space] + H+ [cytosol] + Phosphate [cytosol]
   Genes: k141_20_114

5. Formaldehyde extrusion pump
   Formaldehyde [cytosol] + H+ [periplasm] → Formaldehyde [extracellular space] + H+ [cytosol]
   Genes: k141_27_47 and k141_62_71

6. Formaldehyde extrusion  pp
   Formaldehyde [cytosol] + H+ [periplasm] → Formaldehyde [periplasm] + H+ [cytosol]
   Genes: k141_51_17

7. Indole transport out via proton antiport  cytosolexternal
   H+ [periplasm] + Indole [cytosol] → H+ [cytosol] + Indole [extracellular space]
   Genes: k141_36_28 or (k141_27_45 and k141_58_119 and k141_62_71)

8. Indole transport out via proton antiport  periplasmexternal
   H+ [periplasm] + Indole [periplasm] → H+ [cytosol] + Indole [extracellular space]
   Genes: k141_36_28 or (k141_27_45 and k141_58_119 and k141_62_71)

9. M xylene  transport out via proton antiport  cytosolexternal
   H+ [periplasm] + M-Xylene [cytosol] → H+ [cytosol] + M-Xylene [extracellular space]
   Genes: k141_36_28 or (k141_27_45 and k141_58_119 and k141_62_71)

10. M xylene transport out via proton antiport  periplasmexternal
   H+ [periplasm] + M-Xylene [periplasm] → H+ [cytosol] + M-Xylene [extracellular space]
   Genes: k141_36_28 or (k141_27_45 and k141_58_119 and k141_62_71)

11. Phenylethanol extrusiont via ABC system
   ATP [cytosol] + H2O [cytosol] + Phenylethyl alcohol [cytosol] → ADP [cytosol] + H+ [cytosol] + Phenylethyl alcohol [extracellular space] + Phosphate [cytosol]
   Genes: k141_20_114

12. P xylene  transport out via proton antiport  cytosolexternal
   H+ [periplasm] + P-methyltoluene [cytosol] → H+ [cytosol] + P-methyltoluene [extracellular space]
   Genes: k141_36_28 or (k141_27_45 and k141_58_119 and k141_62_71)

13. P xylene transport out via proton antiport  periplasmexternal
   H+ [periplasm] + P-methyltoluene [periplasm] → H+ [cytosol] + P-methyltoluene [extracellular space]
   Genes: k141_36_28 or (k141_27_45 and k141_58_119 and k141_62_71)

14. Toluene  transport out via proton antiport  cytosolexternal
   H+ [periplasm] + Toluene [cytosol] → H+ [cytosol] + Toluene [extracellular space]
   Genes: k141_36_28 or (k141_27_45 and k141_58_119 and k141_62_71)

15. Toluene transport out via proton antiport  periplasmexternal
   H+ [periplasm] + Toluene [periplasm] → H+ [cytosol] + Toluene [extracellular space]
   Genes: k141_36_28 or (k141_27_45 and k141_58_119 and k141_62_71)

16. Tetracycline transport via TtgABC  system
   H+ [periplasm] + Tetracycline [cytosol] → H+ [cytosol] + Tetracycline [extracellular space]
   Genes: k141_36_28 or (k141_27_45 and k141_58_119 and k141_62_71)

Subsystem: Transport, solvent extrusion